One subsystem of Model Exported from COBRA Toolbox (hongzhonglu/yeast_GEM_multi_omics_analysis), a genome-scale metabolic model of Saccharomyces cerevisiae S288C: 10 reactions and 8 genes.

reaction | equation | compartment | EC | gene rule | PMID
4-amino-4-deoxychorismate synthase | chorismate + L-glutamine → 4-amino-4-deoxychorismate + L-glutamate | cytoplasm | - | ABZ1 | -
4-aminobenzoate synthase | 4-amino-4-deoxychorismate → 4-aminobenzoate + H+ + pyruvate | cytoplasm | - | ABZ2 | -
dihydrofolate synthase | 7,8-dihydropteroate + ATP + L-glutamate → ADP + dihydrofolic acid + H+ + phosphate | cytoplasm | - | FOL3 | -
dihydrofolate reductase | dihydrofolic acid + H+ + NADPH → NADP(+) + THF | cytoplasm | - | DFR1 | -
dihydroneopterin aldolase | 7,8-dihydroneopterin → 2-amino-6-(hydroxymethyl)-7,8-dihydropteridin-4-ol + glycolaldehyde | cytoplasm | - | FOL1 | -
dihydropteroate synthase | 2-amino-6-(hydroxymethyl)-7,8-dihydropteridin-4-ol + 4-aminobenzoate → 7,8-dihydropteroate + H2O | cytoplasm | - | FOL1 | -
GTP cyclohydrolase I | GTP + H2O → 7,8-dihydroneopterin 3'-triphosphate + formate + H+ | cytoplasm | - | FOL2 | -
alkaline phosphatase (dihydroneopterin) | 7,8-dihydroneopterin 3'-triphosphate + 3 H2O → 7,8-dihydroneopterin + 2 H+ + 3 phosphate | cytoplasm | - | PHO8 | -
dihydroneopterin triphosphate pyrophosphatase | 7,8-dihydroneopterin 3'-triphosphate + H2O → 7,8-dihydroneopterin 3'-phosphate + diphosphate + H+ | cytoplasm | - | - | -
dihydroneopterin monophosphate dephosphorylase | 7,8-dihydroneopterin 3'-phosphate + H2O → 7,8-dihydroneopterin + phosphate | cytoplasm | - | GET3 | -

Subsystem: Folate biosynthesis